Methionine Metabolism in Pseudomonas putida KT2440
Subsystem of MD3 (SystemsBioinformatics/pub-data), a genome-scale metabolic model of Pseudomonas putida KT2440. It holds 23 reactions and 23 genes.

- Acetyl-CoA + L-Homoserine <=> O Acetyl L homoserine + CoA in the cytosol. Homoserine O trans acetylase (EC 2.3.1.31), encoded by PP_5097 and PP_5098.
- O Acetyl L homoserine + Hydrogen sulfide <=> Acetate + H+ + L-Homocysteine in the cytosol. O acetylhomoserine  thiol  lyase (EC 2.5.1.49), encoded by PP_2528.
- S-Adenosyl-L-homocysteine + H2O <=> Adenosine + L-Homocysteine in the cytosol. Adenosylhomocysteinase (EC 3.3.1.1), encoded by PP_4976.
- S-Adenosyl-L-methionine + L-Homocysteine => S-Adenosyl-L-homocysteine + H+ + L-Methionine in the cytosol. Homocysteine S-methyltransferase (EC 2.1.1.-, 2.1.1.10), encoded by PP_0658.
- S-Adenosyl-L-homocysteine + H2O => Adenine + S-Ribosyl-L-homocysteine in the cytosol. S-adenosylhomocysteine nucleosidase (EC 3.2.2.9), encoded by PP_3254.
- S-Adenosyl-L-methionine + DNA <=> S-Adenosyl-L-homocysteine + DNA 5-methylcytosine + H+ in the cytosol. DNA (cytosine-5-)-methyltransferase (EC 2.1.1.37), encoded by PP_3989.
- ATP + H2O + L-Methionine => S-Adenosyl-L-methionine + Phosphate + Diphosphate in the cytosol. Methionine adenosyltransferase (EC 2.5.1.6), encoded by PP_4967.
- H2O + L-Methionine => 2-Oxobutanoate + Methanethiol + Ammonium in the cytosol. Methionine g lyase (EC 4.4.1.11), encoded by PP_1308.
- L-Cystathionine + H2O <=> 2-Oxobutanoate + L-Cysteine + Ammonium in the cytosol. Cystathionine g lyase (EC 4.4.1.1), encoded by PP_0659 or PP_4594.
- H2O + O-Succinyl-L-homoserine <=> 2-Oxobutanoate + H+ + Ammonium + Succinate in the cytosol. O succinylhomoserine lyase  elimination   reversible (EC 2.5.1.48, 4.2.99.9, 4.3.1.-), encoded by PP_0659 or PP_4594.
- Hydrogen sulfide + O-Succinyl-L-homoserine <=> H+ + L-Homocysteine + Succinate in the cytosol. O-succinylhomoserine lyase (H2S) (EC 2.5.1.-, 2.5.1.48), encoded by PP_0659 or PP_4594.
- L-Homocysteine + S-Methyl-L-methionine => H+ + 2 L-Methionine in the cytosol. Homocysteine Methyltransferase (EC 2.1.1.10), encoded by PP_0658.
- Acetyl-CoA + L-Methionine <=> N-Acetylmethionine + CoA + H+ in the cytosol. L-amino acid N-acyltransferase, encoded by PP_4846.
- 5-Methyltetrahydrofolate + L-Homocysteine <=> H+ + L-Methionine + 5,6,7,8-Tetrahydrofolate in the cytosol. Methionine synthase (EC 2.1.1.13), encoded by PP_2375.
- ATP + L-Methionine + TRNA(Met) => AMP + L-Methionyl-tRNA (Met) + Diphosphate in the cytosol. Methionyl-tRNA synthetase (EC 6.1.1.10), encoded by PP_1097.
- 10-Formyltetrahydrofolate + L-Methionyl-tRNA (Met) => N-Formylmethionyl-tRNA + H+ + 5,6,7,8-Tetrahydrofolate in the cytosol. Methionyl-tRNA formyltransferase (EC 2.1.2.9), encoded by PP_0067.
- L-Homocysteine + 5 Methyltetrahydropteroyltri L glutamate C25H36N8O12 <=> Tetrahydropteroyltri L glutamate C24H34N8O12 + L-Methionine in the cytosol. 5 methyltetrahydropteroyltriglutamate homocysteine S methyltransferase (EC 2.1.1.14), encoded by PP_2698.
- L-Cysteine + O-Succinyl-L-homoserine => L-Cystathionine + H+ + Succinate in the cytosol. O-succinylhomoserine lyase (L-cysteine) (EC 2.5.1.48), encoded by PP_0659 or PP_4594.
- L-Methionine Sulfoxide + Reduced thioredoxin => H2O + L-Methionine + Oxidized thioredoxin in the cytosol. L-methionine-S-oxide reductase (EC 1.8.4.11, 1.8.4.13, 1.8.4.14), encoded by (PP_0336 and PP_5215) or PP_0336 or PP_5215.
- L-methionine-R-sulfoxide + Reduced thioredoxin => H2O + L-Methionine + Oxidized thioredoxin in the cytosol. L-methionine-R-sulfoxide reductase (EC 1.8.4.11, 1.8.4.13, 1.8.4.14), encoded by (PP_5215 and PP_1877) or (PP_1873 and PP_5215) or PP_1873 or PP_1877.
- 5-Methylthio-5-deoxy-D-ribose 1-phosphate <=> 5-Methylthio-5-deoxy-D-ribulose 1-phosphate in the cytosol. 5-methylthioribose-1-phosphate isomerase (EC 5.3.1.23), encoded by PP_1766.
- ATP + H2O + Selenomethionine => Phosphate + Diphosphate + Se-Adenosylselenomethionine in the cytosol. Selenomethionine adenosyltransferase (EC 2.5.1.6), encoded by PP_4967.
- 2-keto-4-methylthiobutyrate + L-Glutamate => 2-Oxoglutarate + L-Methionine in the cytosol. 2-keto-4-methylthiobutyrate transamination (EC 2.6.1.5, 2.6.1.57), encoded by PP_3590 or PP_1972.

Genes: PP_4976, PP_3254, PP_2528, PP_0659, PP_4594, PP_3989, PP_0067, PP_0658, PP_5097, PP_5098, PP_4967, PP_1308, PP_4846, PP_2375, PP_0336, PP_5215, PP_1877, PP_1873, PP_1097, PP_2698, PP_1766, PP_3590, PP_1972